One subsystem of AGORA2 Escherichia coli P0301867 5, a genome-scale metabolic model of Escherichia coli P0301867 5, version 2.01: 12 reactions and 7 genes.

reaction | equation | compartment | EC | gene rule | PMID
Cytosine Deaminase | cytosine + H2O + H+ -> Ammonium + uracil | cytosol | 3.5.4.1 | ECP03018675_RS03765 | -
Pyrimidine-Nucleoside Phosphorylase (Uracil) | phosphate + Uridine <-> alpha-D-Ribose 1-phosphate + uracil | cytosol | 2.4.2.2, 2.4.2.3 | ECP03018675_RS22975 | -
DUTP Diphosphatase | dUTP + H2O -> dUMP + H+ + Diphosphate | cytosol | 3.6.1.-, 3.6.1.23, 3.6.1.9 | ECP03018675_RS21835 | -
5-Nucleotidase (dUMP) | dUMP + H2O -> Deoxyuridine + phosphate | cytosol | 3.1.3.5, 3.1.3.89 | ECP03018675_RS04480 or ECP03018675_RS16540 | -
5-Methylcytosine aminohydrolase | 5-Methylcytosine + H2O + H+ -> Ammonium + Thymine | cytosol | 3.5.4.1 | ECP03018675_RS03765 | -
Thymidine Phosphorylase | phosphate + Thymidine <-> 2-Deoxy-D-ribose 1-phosphate + Thymine | cytosol | 2.4.2.2, 2.4.2.4 | ECP03018675_RS01740 | -
5-Nucleotidase (UMP) | H2O + UMP -> phosphate + Uridine | cytosol | 3.1.3.5 | ECP03018675_RS04480 | -
5-Nucleotidase (dCMP) | dCMP + H2O -> Deoxycytidine + phosphate | cytosol | 3.1.3.5, 3.1.3.89 | ECP03018675_RS04480 | -
Deoxycytidine Deaminase | Deoxycytidine + H2O + H+ -> Deoxyuridine + Ammonium | cytosol | 3.5.4.5 | ECP03018675_RS13555 | -
5-Nucleotidase (CMP) | CMP + H2O -> Cytidine + phosphate | cytosol | 3.1.3.5, 3.1.3.91 | ECP03018675_RS04480 | -
Cytidine Deaminase | Cytidine + H2O + H+ -> Ammonium + Uridine | cytosol | 3.5.4.5 | ECP03018675_RS13555 | -
5-Nucleotidase (dTMP) | dTMP + H2O -> phosphate + Thymidine | cytosol | 3.1.3.35, 3.1.3.5, 3.1.3.89 | ECP03018675_RS04480 | -

Genes: ECP03018675_RS03765, ECP03018675_RS13555, ECP03018675_RS21835, ECP03018675_RS04480, ECP03018675_RS16540, ECP03018675_RS22975, ECP03018675_RS01740

Subsystem: Pyrimidine catabolism